Pathway: Metabolic pathways - Sorex fumeus (smoky shrew) (part 5 of 14)
KEGG pathway sfum01100
Organism: Sorex fumeus (smoky shrew) (Eukaryotes > Animals > Mammals > Eulipotyphla)
The steps and any description are KEGG's general ones. This genome's genes are matched to them by orthology.

UDP-GlcNAc biosynthesis, eukaryotes, Fru-6P => UDP-GlcNAc (module M00892, complete in this genome)
(2) D-Glucosamine 6-phosphate <=> N-Acetyl-D-glucosamine 6-phosphate. Acetyl-CoA + D-Glucosamine 6-phosphate <=> CoA + N-Acetyl-D-glucosamine 6-phosphate (R02058, EC 2.3.1.4). Catalysed by glucosamine-phosphate N-acetyltransferase: GNPNAT1 (130041341).
(3) N-Acetyl-D-glucosamine 6-phosphate <=> N-Acetyl-alpha-D-glucosamine 1-phosphate (R08193, EC 5.4.2.3). Catalysed by phosphoacetylglucosamine mutase: PGM3 (130019143).
(4) N-Acetyl-alpha-D-glucosamine 1-phosphate <=> UDP-N-acetyl-alpha-D-glucosamine. UTP + N-Acetyl-alpha-D-glucosamine 1-phosphate <=> Diphosphate + UDP-N-acetyl-alpha-D-glucosamine (R00416, EC 2.7.7.23). Catalysed by UDP-N-acetylglucosamine/UDP-N-acetylgalactosamine diphosphorylase: UAP1L1 (130040882), UAP1 (130045053).

Proline metabolism (module M00972, complete in this genome)
(1) L-Ornithine <=> L-Glutamate 5-semialdehyde. L-Ornithine + 2-Oxoglutarate <=> L-Glutamate 5-semialdehyde + L-Glutamate (R00667, EC 2.6.1.13). Catalysed by ornithine--oxo-acid transaminase: OAT (130015944).
(2) L-Glutamate 5-semialdehyde <=> (S)-1-Pyrroline-5-carboxylate. L-Glutamate 5-semialdehyde <=> (S)-1-Pyrroline-5-carboxylate + H2O (R03314). Non-enzymatic.
(3) (S)-1-Pyrroline-5-carboxylate <=> L-Proline. L-Proline + NAD+ <=> (S)-1-Pyrroline-5-carboxylate + NADH + H+ (R01248, EC 1.5.1.2). Catalysed by pyrroline-5-carboxylate reductase: PYCR1 (130024910), PYCR3 (130033369), PYCR2 (130042291). Alternatively: L-Proline + NADP+ <=> (S)-1-Pyrroline-5-carboxylate + NADPH + H+ (R01251, EC 1.5.1.2). Catalysed by pyrroline-5-carboxylate reductase: PYCR1, PYCR3, PYCR2.
(4) L-Proline <=> (S)-1-Pyrroline-5-carboxylate. L-Proline + Quinone <=> (S)-1-Pyrroline-5-carboxylate + Hydroquinone (R01253, EC 1.5.5.2). Catalysed by proline dehydrogenase: PRODH (130029557).

GPI-anchor remodeling (module M00983, complete in this genome)
(1) C22970 <=> C22971. C22970 + H2O <=> C22971 + Hexadecanoic acid (R13398, EC 3.-.-.-). Catalysed by GPI inositol-deacylase: PGAP1 (130021043).
(2) C22971 <=> C22963. C22971 + H2O <=> C22963 + Ethanolamine phosphate (R13399, EC 3.1.-.-). Catalysed by ethanolamine phosphate phosphodiesterase: MPPE1 (130045162).
(3) C22963 <=> C22964. C22963 + H2O <=> C22964 + Unsaturated fatty acid (R13394, EC 3.1.1.-). Catalysed by post-GPI attachment to proteins factor 3: PGAP3 (130035990).
(4) C22964 <=> C22965. C22964 + Stearoyl-CoA <=> C22965 + CoA (R13396, EC 2.3.1.-). Catalysed by post-GPI attachment to proteins factor 2: PGAP2 (130025140).

Serine biosynthesis, glycerate-3P => serine (module M00020, complete in this genome)
(1) 3-Phospho-D-glycerate <=> 3-Phosphonooxypyruvate. 3-Phospho-D-glycerate + NAD+ <=> 3-Phosphonooxypyruvate + NADH + H+ (R01513, EC 1.1.1.95). Catalysed by D-3-phosphoglycerate dehydrogenase / 2-oxoglutarate reductase: PHGDH (130030401).
(2) 3-Phosphonooxypyruvate <=> O-Phospho-L-serine. O-Phospho-L-serine + 2-Oxoglutarate <=> 3-Phosphonooxypyruvate + L-Glutamate (R04173, EC 2.6.1.52). Catalysed by phosphoserine aminotransferase: PSAT1 (130027987).
(3) O-Phospho-L-serine <=> L-Serine. O-Phospho-L-serine + H2O <=> L-Serine + Orthophosphate (R00582, EC 3.1.3.3). Catalysed by phosphoserine phosphatase: PSPH (130044976).

GABA (gamma-Aminobutyrate) shunt (module M00027, complete in this genome)
(1) L-Glutamate <=> 4-Aminobutanoate. L-Glutamate <=> 4-Aminobutanoate + CO2 (R00261, EC 4.1.1.15). Catalysed by glutamate decarboxylase: GAD1 (130019765), GAD2 (130038966).
(2) 4-Aminobutanoate <=> Succinate semialdehyde. 4-Aminobutanoate + 2-Oxoglutarate <=> Succinate semialdehyde + L-Glutamate (R01648, EC 2.6.1.19). Catalysed by 4-aminobutyrate aminotransferase / (S)-3-amino-2-methylpropionate transaminase: ABAT (130016687).
(3) Succinate semialdehyde <=> Succinate. Succinate semialdehyde + NAD+ + H2O <=> Succinate + NADH + H+ (R00713, EC 1.2.1.24). Catalysed by succinate-semialdehyde dehydrogenase: ALDH5A1 (130040116).

C10-C20 isoprenoid biosynthesis, non-plant eukaryotes (module M00367, complete in this genome)
(1) Dimethylallyl diphosphate + Isopentenyl diphosphate <=> Geranyl diphosphate. Dimethylallyl diphosphate + Isopentenyl diphosphate <=> Diphosphate + Geranyl diphosphate (R01658, EC 2.5.1.1). Catalysed by farnesyl diphosphate synthase: FDPS (130032046); geranylgeranyl diphosphate synthase, type III: GGPS1 (130022954).
(2) Geranyl diphosphate + Isopentenyl diphosphate <=> trans,trans-Farnesyl diphosphate. Geranyl diphosphate + Isopentenyl diphosphate <=> Diphosphate + trans,trans-Farnesyl diphosphate (R02003, EC 2.5.1.10). Catalysed by farnesyl diphosphate synthase: FDPS; geranylgeranyl diphosphate synthase, type III: GGPS1.
(3) trans,trans-Farnesyl diphosphate + Isopentenyl diphosphate <=> Geranylgeranyl diphosphate. trans,trans-Farnesyl diphosphate + Isopentenyl diphosphate <=> Diphosphate + Geranylgeranyl diphosphate (R02061, EC 2.5.1.29). Catalysed by geranylgeranyl diphosphate synthase, type III: GGPS1.

Inositol phosphate metabolism, Ins(1,3,4)P3 => phytate (module M00132, complete in this genome)
(1) 1D-myo-Inositol 1,3,4-trisphosphate <=> 1D-myo-Inositol 1,3,4,6-tetrakisphosphate. ATP + 1D-myo-Inositol 1,3,4-trisphosphate <=> ADP + 1D-myo-Inositol 1,3,4,6-tetrakisphosphate (R03429, EC 2.7.1.159). Catalysed by inositol-1,3,4-trisphosphate 5/6-kinase / inositol-tetrakisphosphate 1-kinase: ITPK1 (130041383).
(2) 1D-myo-Inositol 1,3,4,6-tetrakisphosphate <=> 1D-myo-Inositol 1,3,4,5,6-pentakisphosphate. ATP + 1D-myo-Inositol 1,3,4,6-tetrakisphosphate <=> ADP + 1D-myo-Inositol 1,3,4,5,6-pentakisphosphate (R03478, EC 2.7.1.140). Catalysed by inositol-polyphosphate multikinase: IPMK (130029523).
(3) 1D-myo-Inositol 1,3,4,5,6-pentakisphosphate <=> Phytic acid. Phytic acid + ADP <=> 1D-myo-Inositol 1,3,4,5,6-pentakisphosphate + ATP (R05202, EC 2.7.1.158). Catalysed by inositol-pentakisphosphate 2-kinase: IPPK (130035133).

Glycosaminoglycan biosynthesis, chondroitin sulfate backbone (module M00058, complete in this genome)
(1) (Gal)2 (GlcA)1 (Xyl)1 (Ser)1 <=> (Gal)2 (GalNAc)1 (GlcA)1 (Xyl)1 (Ser)1. UDP-N-acetyl-D-galactosamine + G00157 <=> UDP + G00158 (R05929, EC 2.4.1.174). Catalysed by chondroitin sulfate N-acetylgalactosaminyltransferase 1/2: CSGALNACT1 (130026039), CSGALNACT2 (130029753).
(2) (Gal)2 (GalNAc)1 (GlcA)1 (Xyl)1 (Ser)1 <=> (Gal)2 (GalNAc)1 (GlcA)2 (Xyl)1 (Ser)1. UDP-D-glucuronate + G00158 <=> UDP + G00159 (R05931, EC 2.4.1.226). Catalysed by chondroitin polymerizing factor: CHPF (130020981); chondroitin polymerizing factor 2: CHPF2 (130042646); chondroitin sulfate synthase: CHSY1 (130032777), CHSY3 (130032834).
(3) (Gal)2 (GalNAc)1 (GlcA)2 (Xyl)1 (Ser)1 <=> (Gal)2 (GalNAc)2 (GlcA)2 (Xyl)1 (Ser)1. UDP-N-acetyl-D-galactosamine + G00159 <=> UDP + G00160 (R05932, EC 2.4.1.175). Catalysed by chondroitin polymerizing factor: CHPF; chondroitin sulfate synthase: CHSY1, CHSY3.

Glycosaminoglycan biosynthesis, heparan sulfate backbone (module M00059, complete in this genome)
(1) (Gal)2 (GlcA)1 (Xyl)1 (Ser)1 <=> (Gal)2 (GlcA)1 (GlcNAc)1 (Xyl)1 (Ser)1. UDP-N-acetyl-D-glucosamine + G00157 <=> UDP + G00162 (R05930, EC 2.4.1.223). Catalysed by alpha-1,4-N-acetylglucosaminyltransferase EXTL2: EXTL2 (130046132); alpha-1,4-N-acetylglucosaminyltransferase EXTL3: EXTL3 (130023471).
(2) (Gal)2 (GlcA)1 (GlcNAc)1 (Xyl)1 (Ser)1 <=> (Gal)2 (GlcA)2 (GlcNAc)1 (Xyl)1 (Ser)1. UDP-D-glucuronate + G00162 <=> UDP + G00163 (R05935, EC 2.4.1.225). Catalysed by glucuronyl/N-acetylglucosaminyl transferase EXT1: EXT1 (130019692); glucuronyl/N-acetylglucosaminyl transferase EXT2: EXT2 (130039404).
(3) (Gal)2 (GlcA)2 (GlcNAc)1 (Xyl)1 (Ser)1 <=> (Gal)2 (GlcA)2 (GlcNAc)2 (Xyl)1 (Ser)1. UDP-N-acetyl-D-glucosamine + G00163 <=> UDP + G00164 (R05936, EC 2.4.1.224). Catalysed by alpha-1,4-N-acetylglucosaminyltransferase EXTL1: EXTL1 (130031720); alpha-1,4-N-acetylglucosaminyltransferase EXTL3: EXTL3.

Creatine pathway (module M00047, complete in this genome)
(1) L-Arginine <=> Guanidinoacetate. L-Arginine + Glycine <=> L-Ornithine + Guanidinoacetate (R00565, EC 2.1.4.1). Catalysed by glycine amidinotransferase: GATM (130043064).
(2) Guanidinoacetate <=> Creatine. S-Adenosyl-L-methionine + Guanidinoacetate <=> S-Adenosyl-L-homocysteine + Creatine (R01883, EC 2.1.1.2). Catalysed by guanidinoacetate N-methyltransferase: GAMT (130022069).
(3) Creatine <=> Phosphocreatine. ATP + Creatine <=> ADP + Phosphocreatine (R01881, EC 2.7.3.2). Catalysed by creatine kinase: CKMT2 (130021809), CKB (130023248), CKMT1A (130041994); creatine kinase M-type: CKM (130043263).
(4) Phosphocreatine <=> Creatinine. Phosphocreatine <=> Creatinine + Orthophosphate (R07420). Non-enzymatic.

Conjugated bile acid biosynthesis, cholate => taurocholate/glycocholate (module M00106, complete in this genome)
(1) Cholic acid <=> Choloyl-CoA. ATP + Cholic acid + CoA <=> AMP + Diphosphate + Choloyl-CoA (R02794, EC 6.2.1.7). Catalysed by solute carrier family 27 (fatty acid transporter), member 5: SLC27A5 (130043874).
(2) Choloyl-CoA <=> Taurocholate. Choloyl-CoA + Taurine <=> CoA + Taurocholate (R03720, EC 2.3.1.65). Catalysed by bile acid-CoA:amino acid N-acyltransferase: BAAT (130026439).
(3) From the product of step 1: Choloyl-CoA <=> Glycocholate. Choloyl-CoA + Glycine <=> CoA + Glycocholate (R03718, EC 2.3.1.65). Catalysed by bile acid-CoA:amino acid N-acyltransferase: BAAT.

Proline biosynthesis, glutamate => proline (module M00015, complete in this genome)
(1) L-Glutamate <=> L-Glutamyl 5-phosphate. ATP + L-Glutamate <=> ADP + L-Glutamyl 5-phosphate (R00239, EC 2.7.2.11). Catalysed by delta-1-pyrroline-5-carboxylate synthetase: ALDH18A1 (130029933).
(2) L-Glutamyl 5-phosphate <=> L-Glutamate 5-semialdehyde. L-Glutamate 5-semialdehyde + Orthophosphate + NADP+ <=> L-Glutamyl 5-phosphate + NADPH + H+ (R03313, EC 1.2.1.41). Catalysed by delta-1-pyrroline-5-carboxylate synthetase: ALDH18A1.
(3) L-Glutamate 5-semialdehyde <=> (S)-1-Pyrroline-5-carboxylate. L-Glutamate 5-semialdehyde <=> (S)-1-Pyrroline-5-carboxylate + H2O (R03314). Non-enzymatic.
(4) (S)-1-Pyrroline-5-carboxylate <=> L-Proline. Reaction R01251 (PYCR1, PYCR3, PYCR2), as in step 3 of module M00972.

Acylglycerol degradation (module M00098, complete in this genome)
(1) Triacylglycerol <=> 1,2-Diacyl-sn-glycerol. Triacylglycerol + H2O <=> 1,2-Diacyl-sn-glycerol + Fatty acid (R02250, EC 3.1.1.3). Catalysed by bile salt-stimulated lipase: CEL (130040670); patatin-like phospholipase domain-containing protein 3: PNPLA3 (130016339); pancreatic triacylglycerol lipase: PNLIP (130029714); pancreatic lipase-related protein 1: PNLIPRP1 (130029708); pancreatic lipase-related protein 2: 130029733; pancreatic lipase-related protein 3: PNLIPRP3 (130029440); gastric triacylglycerol lipase: 130029798; patatin-like phospholipase domain-containing protein 2: PNPLA2 (130039896); hepatic triacylglycerol lipase: LIPC (130038996); endothelial lipase: LIPG (130045392).
(2) 1,2-Diacyl-sn-glycerol <=> 1-Acylglycerol. 1,2-Diacyl-sn-glycerol + H2O <=> 1-Acylglycerol + Fatty acid (R02687, EC 3.1.1.3). Catalysed by bile salt-stimulated lipase: CEL; patatin-like phospholipase domain-containing protein 3: PNPLA3; pancreatic triacylglycerol lipase: PNLIP; pancreatic lipase-related protein 1: PNLIPRP1; pancreatic lipase-related protein 2: 130029733; pancreatic lipase-related protein 3: PNLIPRP3; gastric triacylglycerol lipase: 130029798; patatin-like phospholipase domain-containing protein 2: PNPLA2; hepatic triacylglycerol lipase: LIPC; endothelial lipase: LIPG.
(3) 1-Acylglycerol <=> Glycerol. 1-Acylglycerol + H2O <=> Glycerol + Fatty acid (R01351, EC 3.1.1.23). Catalysed by acylglycerol lipase: MGLL (130037645); abhydrolase domain-containing protein 16A: ABHD16A (130035282).

Propanoyl-CoA metabolism, propanoyl-CoA => succinyl-CoA (module M00741, complete in this genome)
(1) Propanoyl-CoA <=> (S)-Methylmalonyl-CoA. ATP + Propanoyl-CoA + HCO3- <=> ADP + Orthophosphate + (S)-Methylmalonyl-CoA (R01859, EC 6.4.1.3). Catalysed by propionyl-CoA carboxylase alpha subunit: PCCA (130019190); propionyl-CoA carboxylase beta subunit: PCCB (130030359).
(2) (S)-Methylmalonyl-CoA <=> (R)-Methylmalonyl-CoA. (R)-Methylmalonyl-CoA <=> (S)-Methylmalonyl-CoA (R02765, EC 5.1.99.1). Catalysed by methylmalonyl-CoA/ethylmalonyl-CoA epimerase: MCEE (130032932).
(3) (R)-Methylmalonyl-CoA <=> Succinyl-CoA (R00833, EC 5.4.99.2). Catalysed by methylmalonyl-CoA mutase: MMUT (130034616).

Betaine biosynthesis, choline => betaine (module M00555, complete in this genome)
(1) Choline <=> Betaine aldehyde. Choline + Acceptor <=> Betaine aldehyde + Reduced acceptor (R01025, EC 1.1.99.1). Catalysed by choline dehydrogenase: CHDH (130037312).
(2) Betaine aldehyde <=> Betaine. Betaine aldehyde + NAD+ + H2O <=> Betaine + NADH + 2 H+ (R02565, EC 1.2.1.8). Catalysed by aldehyde dehydrogenase family 7 member A1: ALDH7A1. Alternatively: Betaine aldehyde + NADP+ + H2O <=> Betaine + NADPH + 2 H+ (R02566, EC 1.2.1.8). Catalysed by aldehyde dehydrogenase family 7 member A1: ALDH7A1.

Glycosphingolipid biosynthesis, ganglio series, LacCer => GT3 (module M00069, complete in this genome)
(1) Lactosylceramide <=> GM3. CMP-N-acetylneuraminate + Lactosylceramide <=> CMP + GM3 (R05937, EC 2.4.3.9). Catalysed by lactosylceramide alpha-2,3-sialyltransferase (sialyltransferase 9): ST3GAL5 (130027420).
(2) GM3 <=> GD3. CMP-N-acetylneuraminate + GM3 <=> CMP + GD3 (R05940, EC 2.4.3.8). Catalysed by alpha-N-acetylneuraminate alpha-2,8-sialyltransferase (sialyltransferase 8A): ST8SIA1 (130042408).
(3) GD3 <=> GT3. CMP-N-acetylneuraminate + GD3 <=> CMP + GT3 (R05947, EC 2.4.3.8). Catalysed by alpha-N-acetyl-neuraminate alpha-2,8-sialyltransferase (sialyltransferase 8E): ST8SIA5 (130045541); alpha-N-acetylneuraminate alpha-2,8-sialyltransferase (sialyltransferase 8A): ST8SIA1.

Phosphatidylcholine (PC) biosynthesis, choline => PC (module M00090, complete in this genome)
(1) Choline <=> Choline phosphate. ATP + Choline <=> ADP + Choline phosphate (R01021, EC 2.7.1.32). Catalysed by choline/ethanolamine kinase: CHKB (130016366), CHKA (130039751).
(2) Choline phosphate <=> CDP-choline. CTP + Choline phosphate <=> Diphosphate + CDP-choline (R01890, EC 2.7.7.15). Catalysed by choline-phosphate cytidylyltransferase: PCYT1A (130035339), PCYT1B (130039344).
(3) CDP-choline <=> Phosphatidylcholine. CDP-choline + 1,2-Diacyl-sn-glycerol <=> CMP + Phosphatidylcholine (R01321, EC 2.7.8.2). Catalysed by diacylglycerol cholinephosphotransferase: CHPT1 (130023626); choline/ethanolamine phosphotransferase: CEPT1 (130031481).

Phosphatidylcholine (PC) biosynthesis, PE => PC (module M00091, complete in this genome)
(1) Phosphatidylethanolamine <=> Phosphatidyl-N-methylethanolamine. S-Adenosyl-L-methionine + Phosphatidylethanolamine <=> S-Adenosyl-L-homocysteine + Phosphatidyl-N-methylethanolamine (R02056, EC 2.1.1.17). Catalysed by phosphatidylethanolamine/phosphatidyl-N-methylethanolamine N-methyltransferase: PEMT (130044252).
(2) Phosphatidyl-N-methylethanolamine <=> Phosphatidyl-N-dimethylethanolamine. S-Adenosyl-L-methionine + Phosphatidyl-N-methylethanolamine <=> S-Adenosyl-L-homocysteine + Phosphatidyl-N-dimethylethanolamine (R03424, EC 2.1.1.71). Catalysed by phosphatidylethanolamine/phosphatidyl-N-methylethanolamine N-methyltransferase: PEMT.
(3) Phosphatidyl-N-dimethylethanolamine <=> Phosphatidylcholine. S-Adenosyl-L-methionine + Phosphatidyl-N-dimethylethanolamine <=> S-Adenosyl-L-homocysteine + Phosphatidylcholine (R01320, EC 2.1.1.71). Catalysed by phosphatidylethanolamine/phosphatidyl-N-methylethanolamine N-methyltransferase: PEMT.

Phosphatidylethanolamine (PE) biosynthesis, ethanolamine => PE (module M00092, complete in this genome)
(1) Ethanolamine <=> Ethanolamine phosphate. ATP + Ethanolamine <=> ADP + Ethanolamine phosphate (R01468, EC 2.7.1.82). Catalysed by ethanolamine kinase: ETNK2 (130028387), ETNK1 (130042479); choline/ethanolamine kinase: CHKB, CHKA.
(2) Ethanolamine phosphate <=> CDP-ethanolamine. CTP + Ethanolamine phosphate <=> Diphosphate + CDP-ethanolamine (R02038, EC 2.7.7.14). Catalysed by ethanolamine-phosphate cytidylyltransferase: PCYT2 (130024911).
(3) CDP-ethanolamine <=> Phosphatidylethanolamine. CDP-ethanolamine + 1,2-Diacyl-sn-glycerol <=> CMP + Phosphatidylethanolamine (R02057, EC 2.7.8.1). Catalysed by ethanolaminephosphotransferase: SELENOI (130032519); choline/ethanolamine phosphotransferase: CEPT1.

Glycogen biosynthesis, glucose-1P => glycogen/starch (module M00854, complete in this genome)
(1) D-Glucose 1-phosphate <=> UDP-glucose. Reaction R00289 (UGP2), as in step 1 of module M00129.
(2) UDP-glucose <=> Amylose. UDP-glucose + Amylose <=> UDP + Amylose (R00292, EC 2.4.1.11). Catalysed by glycogen synthase: GYS2 (130042461), GYS1 (130043572); glycogenin: GYG2 (130017878), GYG1 (130030405).
(3) From the substrate of step 1: D-Glucose 1-phosphate <=> ADP-glucose. Reaction R00948. No gene is listed for this step.
(4) ADP-glucose <=> Amylose. Reaction R02421. No gene is listed for this step.
(5) Amylose <=> Starch (R02110, EC 2.4.1.18). Catalysed by 1,4-alpha-glucan branching enzyme: GBE1 (130043150).

Lipoic acid biosynthesis, animals and bacteria, octanoyl-ACP => dihydrolipoyl-H => dihydrolipoyl-E2 (module M00883, complete in this genome)
(1) Octanoyl-[acp] <=> [Glycine cleavage system H]-N6-octanoyl-L-lysine. Octanoyl-[acp] + Glycine cleavage system H <=> [Glycine cleavage system H]-N6-octanoyl-L-lysine + Acyl-carrier protein (R12428, EC 2.3.1.181). Catalysed by lipoyl(octanoyl) transferase 2: LIPT2 (130025159).
(2) [Glycine cleavage system H]-N6-octanoyl-L-lysine <=> Dihydrolipoylprotein. [Glycine cleavage system H]-N6-octanoyl-L-lysine + [Fe-S] cluster scaffold protein carrying a [4Fe-4S]2+ cluster + 2 S-Adenosyl-L-methionine + 2 Reduced [2Fe-2S] ferredoxin + 8 H+ <=> Dihydrolipoylprotein + [Fe-S] cluster scaffold protein + 2 Hydrogen sulfide + 4 Fe2+ + 2 L-Methionine + 2 5'-Deoxyadenosine + 2 Oxidized [2Fe-2S] ferredoxin (R12424, EC 2.8.1.8). Catalysed by lipoyl synthase: LIAS (130033940).
(3) Dihydrolipoylprotein <=> Enzyme N6-(dihydrolipoyl)lysine. Dihydrolipoylprotein + Lipoyl-carrier protein E2 <=> Glycine cleavage system H + Enzyme N6-(dihydrolipoyl)lysine (R12432, EC 2.3.1.204). Catalysed by lipoyltransferase 1: LIPT1 (130026059).

Betaine metabolism, animals, betaine => glycine (module M00974, complete in this genome)
(1) Betaine <=> N,N-Dimethylglycine. Betaine + L-Homocysteine <=> N,N-Dimethylglycine + L-Methionine (R02821, EC 2.1.1.5). Catalysed by betaine-homocysteine S-methyltransferase: 130021834.
(2) N,N-Dimethylglycine <=> Sarcosine. N,N-Dimethylglycine + Tetrahydrofolate + Electron-transferring flavoprotein <=> Sarcosine + 5,10-Methylenetetrahydrofolate + Reduced electron-transferring flavoprotein (R01565, EC 1.5.8.4). Catalysed by dimethylglycine dehydrogenase: DMGDH (130021833).
(3) Sarcosine <=> Glycine. Sarcosine + Tetrahydrofolate + Electron-transferring flavoprotein <=> Glycine + 5,10-Methylenetetrahydrofolate + Reduced electron-transferring flavoprotein (R00611, EC 1.5.8.3). Catalysed by sarcosine dehydrogenase: SARDH (130040729).

GDP-Man biosynthesis, Man => GDP-Man (module M01015, complete in this genome)
(1) D-Mannose <=> D-Mannose 6-phosphate. ATP + D-Mannose <=> ADP + D-Mannose 6-phosphate (R01326, EC 2.7.1.1). Catalysed by hexokinase: HK3, HK1, HKDC1, HK2.
(2) D-Mannose 6-phosphate <=> D-Mannose 1-phosphate (R01818, EC 5.4.2.8). Catalysed by phosphomannomutase: PMM2 (130016690), PMM1 (130044896).
(3) D-Mannose 1-phosphate <=> GDP-mannose. GTP + D-Mannose 1-phosphate <=> Diphosphate + GDP-mannose (R00885, EC 2.7.7.13). Catalysed by mannose-1-phosphate guanylyltransferase: GMPPA (130020988), GMPPB (130037290).

GABA biosynthesis, eukaryotes, putrescine => GABA (module M00135, complete in this genome)
(1) Putrescine <=> N-Acetylputrescine. Reaction R01156. No gene is listed for this step.
(2) N-Acetylputrescine <=> N4-Acetylaminobutanal. N-Acetylputrescine + H2O + Oxygen <=> N4-Acetylaminobutanal + Ammonia + Hydrogen peroxide (R04025, EC 1.4.3.4). Catalysed by monoamine oxidase: MAOB (130039305), 130039340.
(3) N4-Acetylaminobutanal <=> 4-Acetamidobutanoate. N4-Acetylaminobutanal + NAD+ + H2O <=> 4-Acetamidobutanoate + NADH + H+ (R05050, EC 1.2.1.3). Catalysed by aldehyde dehydrogenase (NAD+): ALDH2 (130016493), ALDH1B1 (130026330), ALDH16A1 (130043835), ALDH3A2 (130044223); aldehyde dehydrogenase family 9 member A1: ALDH9A1 (130018804); aldehyde dehydrogenase family 7 member A1: ALDH7A1.
(4) 4-Acetamidobutanoate <=> 4-Aminobutanoate. Reaction R01987. No gene is listed for this step.

Lactosylceramide biosynthesis (module M00066, complete in this genome)
(1) N-Acylsphingosine <=> Glucosylceramide. UDP-glucose + N-Acylsphingosine <=> UDP + Glucosylceramide (R01497, EC 2.4.1.80). Catalysed by ceramide glucosyltransferase: UGCG (130026410).
(2) Glucosylceramide <=> Lactosylceramide. Glucosylceramide + UDP-alpha-D-galactose <=> Lactosylceramide + UDP (R03354, EC 2.4.1.274). Catalysed by beta-1,4-galactosyltransferase 6: B4GALT6 (130045292); beta-1,4-galactosyltransferase 5: B4GALT5 (130017721).

Glutathione biosynthesis, glutamate => glutathione (module M00118, complete in this genome)
(1) L-Glutamate <=> gamma-L-Glutamyl-L-cysteine. ATP + L-Glutamate + L-Cysteine <=> ADP + Orthophosphate + gamma-L-Glutamyl-L-cysteine (R00894, EC 6.3.2.2). Catalysed by glutamate---cysteine ligase catalytic subunit: GCLC (130018213); glutamate---cysteine ligase regulatory subunit: GCLM (130031780).
(2) gamma-L-Glutamyl-L-cysteine <=> Glutathione. ATP + gamma-L-Glutamyl-L-cysteine + Glycine <=> ADP + Orthophosphate + Glutathione (R00497, EC 6.3.2.3). Catalysed by glutathione synthase: GSS (130030461).

Cholecalciferol biosynthesis (module M00103, complete in this genome)
(1) 7-Dehydrocholesterol <=> Vitamin D3. 7-Dehydrocholesterol + hn <=> Vitamin D3 (R03311). Non-enzymatic.
(2) Vitamin D3 <=> Calcidiol. Calcidiol + [Oxidized NADPH---hemoprotein reductase] + H2O <=> Vitamin D3 + [Reduced NADPH---hemoprotein reductase] + Oxygen (R03611, EC 1.14.14.24). Catalysed by vitamin D 25-hydroxylase: 130025220.
(3) Calcidiol <=> Calcitriol. Calcidiol + 2 Reduced adrenal ferredoxin + 2 H+ + Oxygen <=> Calcitriol + Oxidized adrenal ferredoxin + H2O (R03610, EC 1.14.15.18). Catalysed by calcidiol 1-monooxygenase (25-hydroxyvitamin D3 1alpha-hydroxylase): 130026980.

Sphingosine degradation (module M00100, complete in this genome)
(1) Sphingosine <=> Sphingosine 1-phosphate. Sphingosine + ATP <=> Sphingosine 1-phosphate + ADP (R01926, EC 2.7.1.91). Catalysed by sphingosine kinase: SPHK1 (130024763), SPHK2 (130043518).
(2) Sphingosine 1-phosphate <=> Ethanolamine phosphate. Sphingosine 1-phosphate <=> Ethanolamine phosphate + Hexadecenal (R06516, EC 4.1.2.27). Catalysed by sphinganine-1-phosphate aldolase: SGPL1 (130022650).

Glycosphingolipid biosynthesis, globo-series, LacCer => Gb4Cer (module M00068, complete in this genome)
(1) Lactosylceramide <=> Globotriaosylceramide. UDP-D-galactose + Lactosylceramide <=> UDP + Globotriaosylceramide (R05960, EC 2.4.1.228). Catalysed by lactosylceramide 4-alpha-galactosyltransferase: A4GALT (130044838).
(2) Globotriaosylceramide <=> Globoside. UDP-N-acetyl-D-galactosamine + Globotriaosylceramide <=> UDP + Globoside (R05962, EC 2.4.1.79). Catalysed by galactosylgalactosylglucosylceramide beta-D-acetylgalactosaminyltransferase: B3GALNT1 (130030544).

Glycosphingolipid biosynthesis, lacto-series, LacCer => Lc4Cer (module M00070, complete in this genome)
(1) Lactosylceramide <=> Lc3Cer. UDP-N-acetyl-D-glucosamine + Lactosylceramide <=> UDP + Lc3Cer (R05971, EC 2.4.1.206). Catalysed by beta-1,3-N-acetylglucosaminyltransferase 5: B3GNT5 (130030633).
(2) Lc3Cer <=> Lc4Cer. UDP-D-galactose + Lc3Cer <=> UDP + Lc4Cer (R06006, EC 2.4.1.86). Catalysed by beta-1,3-galactosyltransferase 5: B3GALT5 (130028685); beta-1,3-galactosyltransferase 1: B3GALT1 (130019729); beta-1,3-galactosyltransferase 2: B3GALT2 (130020003).

Glycogen degradation, glycogen => glucose-6P (module M00855, complete in this genome)
(1) Starch <=> D-Glucose 1-phosphate. Starch + Orthophosphate <=> Amylose + D-Glucose 1-phosphate (R02111, EC 2.4.1.1). Catalysed by glycogen phosphorylase: PYGM (130039757), PYGL (130041908), PYGB (130045298); glycogen debranching enzyme: AGL (130046180).
(2) D-Glucose 1-phosphate <=> D-Glucose 6-phosphate (R08639, EC 5.4.2.2). Catalysed by phosphoglucomutase: PGM1 (130031032).

GDP-L-Fuc biosynthesis, GDP-Man => GDP-L-Fuc (module M01016, complete in this genome)
(1) GDP-mannose <=> GDP-4-dehydro-6-deoxy-D-mannose. GDP-mannose <=> GDP-4-dehydro-6-deoxy-D-mannose + H2O (R00888, EC 4.2.1.47). Catalysed by GDPmannose 4,6-dehydratase: GMDS (130017087).
(2) GDP-4-dehydro-6-deoxy-D-mannose <=> GDP-L-fucose. GDP-L-fucose + NADP+ <=> GDP-4-dehydro-6-deoxy-D-mannose + NADPH + H+ (R05692, EC 1.1.1.271). Catalysed by GDP-L-fucose synthase: GFUS (130033368).

GDP-L-Fuc biosynthesis, L-Fuc => GDP-L-Fuc (module M01001, complete in this genome)
(1) L-Fucose <=> L-Fucose 1-phosphate. ATP + L-Fucose <=> ADP + L-Fucose 1-phosphate (R03161, EC 2.7.1.52). Catalysed by fucokinase: FCSK (130043858).
(2) L-Fucose 1-phosphate <=> GDP-L-fucose. GTP + L-Fucose 1-phosphate <=> Diphosphate + GDP-L-fucose (R01951, EC 2.7.7.30). Catalysed by fucose-1-phosphate guanylyltransferase: FPGT (130031880).

Bile acid biosynthesis, cholesterol => cholate/chenodeoxycholate (module M00104, partly present)
(1) Cholesterol <=> 7alpha-Hydroxycholesterol. Cholesterol + Oxygen + [Reduced NADPH---hemoprotein reductase] <=> 7alpha-Hydroxycholesterol + [Oxidized NADPH---hemoprotein reductase] + H2O (R01463, EC 1.14.14.23). Catalysed by cholesterol 7alpha-monooxygenase: 130022423.
(2) 7alpha-Hydroxycholesterol <=> 7alpha-Hydroxycholest-4-en-3-one. 7alpha-Hydroxycholesterol + NAD+ <=> 7alpha-Hydroxycholest-4-en-3-one + NADH + H+ (R04263, EC 1.1.1.181). Catalysed by cholest-5-ene-3beta,7alpha-diol 3beta-dehydrogenase: HSD3B7 (130044997).
(3) 7alpha-Hydroxycholest-4-en-3-one <=> 4-Cholesten-7alpha,12alpha-diol-3-one. 7alpha-Hydroxycholest-4-en-3-one + [Reduced NADPH---hemoprotein reductase] + Oxygen <=> 4-Cholesten-7alpha,12alpha-diol-3-one + [Oxidized NADPH---hemoprotein reductase] + H2O (R04826, EC 1.14.14.139). Catalysed by sterol 12-alpha-hydroxylase: 130037483.
(4) 4-Cholesten-7alpha,12alpha-diol-3-one <=> 7alpha,12alpha-Dihydroxy-5beta-cholestan-3-one. 7alpha,12alpha-Dihydroxy-5beta-cholestan-3-one + NADP+ <=> 4-Cholesten-7alpha,12alpha-diol-3-one + NADPH + H+ (R04823, EC 1.3.1.3). Catalysed by 3-oxo-5-beta-steroid 4-dehydrogenase: AKR1D1 (130032441).
(5) 7alpha,12alpha-Dihydroxy-5beta-cholestan-3-one <=> 3alpha,7alpha,12alpha-Trihydroxy-5beta-cholestane. Reaction R04824 or R04825. No gene is listed for this step.
(6) 3alpha,7alpha,12alpha-Trihydroxy-5beta-cholestane <=> 3alpha,7alpha,12alpha,26-Tetrahydroxy-5beta-cholestane. 3alpha,7alpha,12alpha-Trihydroxy-5beta-cholestane + Oxygen + 2 H+ + 2 Reduced adrenal ferredoxin <=> 3alpha,7alpha,12alpha,26-Tetrahydroxy-5beta-cholestane + H2O + 2 Oxidized adrenal ferredoxin (R04807, EC 1.14.15.15). Catalysed by cholestanetriol 26-monooxygenase: 130021006.
(7) 3alpha,7alpha,12alpha,26-Tetrahydroxy-5beta-cholestane <=> 3alpha,7alpha,12alpha-Trihydroxy-5beta-cholestan-26-al (R08759, EC 1.14.15.15). Catalysed by cholestanetriol 26-monooxygenase: 130021006.
(8) 3alpha,7alpha,12alpha-Trihydroxy-5beta-cholestan-26-al <=> 3alpha,7alpha,12alpha-Trihydroxy-5beta-cholestanoate. 3alpha,7alpha,12alpha-Trihydroxy-5beta-cholestan-26-al + Oxygen + 2 H+ + 2 Reduced adrenal ferredoxin <=> 3alpha,7alpha,12alpha-Trihydroxy-5beta-cholestanoate + H2O + 2 Oxidized adrenal ferredoxin (R08761, EC 1.14.15.15). Catalysed by cholestanetriol 26-monooxygenase: 130021006.
(9) 3alpha,7alpha,12alpha-Trihydroxy-5beta-cholestanoate <=> (25R)-3alpha,7alpha,12alpha-Trihydroxy-5beta-cholestan-26-oyl-CoA. 3alpha,7alpha,12alpha-Trihydroxy-5beta-cholestanoate + ATP + CoA <=> (25R)-3alpha,7alpha,12alpha-Trihydroxy-5beta-cholestan-26-oyl-CoA + AMP + Diphosphate (R08733, EC 6.2.1.7). Catalysed by solute carrier family 27 (fatty acid transporter), member 5: SLC27A5.
(10) (25R)-3alpha,7alpha,12alpha-Trihydroxy-5beta-cholestan-26-oyl-CoA <=> (25S)-3alpha,7alpha,12alpha-Trihydroxy-5beta-cholestan-26-oyl-CoA (R08734, EC 5.1.99.4). Catalysed by alpha-methylacyl-CoA racemase: AMACR (130021363).
(11) (25S)-3alpha,7alpha,12alpha-Trihydroxy-5beta-cholestan-26-oyl-CoA <=> (24E)-3alpha,7alpha,12alpha-Trihydroxy-5beta-cholest-24-enoyl-CoA. Reaction R08735 (ACOX2), as in step 1 of module M00862.
(12) (24E)-3alpha,7alpha,12alpha-Trihydroxy-5beta-cholest-24-enoyl-CoA <=> (24R,25R)-3alpha,7alpha,12alpha,24-Tetrahydroxy-5beta-cholestanoyl-CoA. Reaction R04813 (HSD17B4), as in step 2 of module M00862.
(13) (24R,25R)-3alpha,7alpha,12alpha,24-Tetrahydroxy-5beta-cholestanoyl-CoA <=> 3alpha,7alpha,12alpha-Trihydroxy-5beta-24-oxocholestanoyl-CoA. Reaction R04812 (HSD17B4), as in step 3 of module M00862.
(14) 3alpha,7alpha,12alpha-Trihydroxy-5beta-24-oxocholestanoyl-CoA <=> Choloyl-CoA. Reaction R03719 (SCP2), as in step 4 of module M00862.
(15) Choloyl-CoA <=> Cholic acid. Choloyl-CoA + H2O <=> Cholic acid + CoA (R07296, EC 3.1.2.27). Catalysed by bile acid-CoA:amino acid N-acyltransferase: BAAT; acyl-CoA thioesterase 8: ACOT8 (130030087).
(16) From the product of step 2: 7alpha-Hydroxycholest-4-en-3-one <=> 7alpha-Hydroxy-5beta-cholestan-3-one. 7alpha-Hydroxy-5beta-cholestan-3-one + NADP+ <=> 7alpha-Hydroxycholest-4-en-3-one + NADPH + H+ (R04817, EC 1.3.1.3). Catalysed by 3-oxo-5-beta-steroid 4-dehydrogenase: AKR1D1.
(17) 7alpha-Hydroxy-5beta-cholestan-3-one <=> 3alpha,7alpha-Dihydroxy-5beta-cholestane. Reaction R04818 or R04819. No gene is listed for this step.
(18) 3alpha,7alpha-Dihydroxy-5beta-cholestane <=> 3alpha,7alpha,26-Trihydroxy-5beta-cholestane. 3alpha,7alpha-Dihydroxy-5beta-cholestane + Oxygen + 2 H+ + 2 Reduced adrenal ferredoxin <=> 3alpha,7alpha,26-Trihydroxy-5beta-cholestane + H2O + 2 Oxidized adrenal ferredoxin (R04806, EC 1.14.15.15). Catalysed by cholestanetriol 26-monooxygenase: 130021006.
(19) 3alpha,7alpha,26-Trihydroxy-5beta-cholestane <=> 3alpha,7alpha-Dihydroxy-5beta-cholestan-26-al (R08758, EC 1.14.15.15). Catalysed by cholestanetriol 26-monooxygenase: 130021006.
(20) 3alpha,7alpha-Dihydroxy-5beta-cholestan-26-al <=> 3alpha,7alpha-Dihydroxy-5beta-cholestanate. 3alpha,7alpha-Dihydroxy-5beta-cholestan-26-al + Oxygen + 2 H+ + 2 Reduced adrenal ferredoxin <=> 3alpha,7alpha-Dihydroxy-5beta-cholestanate + H2O + 2 Oxidized adrenal ferredoxin (R08760, EC 1.14.15.15). Catalysed by cholestanetriol 26-monooxygenase: 130021006.
(21) 3alpha,7alpha-Dihydroxy-5beta-cholestanate <=> (25R)-3alpha,7alpha-Dihydroxy-5beta-cholestanoyl-CoA. 3alpha,7alpha-Dihydroxy-5beta-cholestanate + ATP + CoA <=> (25R)-3alpha,7alpha-Dihydroxy-5beta-cholestanoyl-CoA + AMP + Diphosphate (R08738, EC 6.2.1.7). Catalysed by solute carrier family 27 (fatty acid transporter), member 5: SLC27A5.
(22) (25R)-3alpha,7alpha-Dihydroxy-5beta-cholestanoyl-CoA <=> (25S)-3alpha,7alpha-Dihydroxy-5beta-cholestanoyl-CoA (R08739, EC 5.1.99.4). Catalysed by alpha-methylacyl-CoA racemase: AMACR.
(23) (25S)-3alpha,7alpha-Dihydroxy-5beta-cholestanoyl-CoA <=> (24E)-3alpha,7alpha-Dihydroxy-5beta-cholest-24-enoyl-CoA. Reaction R08740 (ACOX2), as in step 5 of module M00862.
(24) (24E)-3alpha,7alpha-Dihydroxy-5beta-cholest-24-enoyl-CoA <=> (24R,25R)-3alpha,7alpha,24-Trihydroxy-5beta-cholestanoyl-CoA. Reaction R04809 (HSD17B4), as in step 6 of module M00862.
(25) (24R,25R)-3alpha,7alpha,24-Trihydroxy-5beta-cholestanoyl-CoA <=> 3alpha,7alpha-Dihydroxy-5beta-24-oxocholestanoyl-CoA. Reaction R04810 (HSD17B4), as in step 7 of module M00862.
(26) 3alpha,7alpha-Dihydroxy-5beta-24-oxocholestanoyl-CoA <=> Chenodeoxycholoyl-CoA. Reaction R04811 (SCP2), as in step 8 of module M00862.
(27) Chenodeoxycholoyl-CoA <=> Chenodeoxycholate. Chenodeoxycholate + CoA <=> Chenodeoxycholoyl-CoA + H2O (R03974, EC 3.1.2.27). Catalysed by bile acid-CoA:amino acid N-acyltransferase: BAAT; acyl-CoA thioesterase 8: ACOT8.

Photorespiration (module M00532, partly present)
(1) D-Ribulose 1,5-bisphosphate <=> 2-Phosphoglycolate + 3-Phospho-D-glycerate. Reaction R03140. No gene is listed for this step.
(2) 2-Phosphoglycolate <=> Glycolate. 2-Phosphoglycolate + H2O <=> Glycolate + Orthophosphate (R01334, EC 3.1.3.18). Catalysed by phosphoglycolate phosphatase: PGP (130042963).
(3) Glycolate + Oxygen <=> Glyoxylate + Hydrogen peroxide (R00475, EC 1.1.3.15). Catalysed by (S)-2-hydroxy-acid oxidase: HAO1 (130030499), HAO2 (130030915).
(4) Hydrogen peroxide => Oxygen. 2 Hydrogen peroxide <=> Oxygen + 2 H2O (R00009, EC 1.11.1.6). Catalysed by catalase: CAT (130043619).
(5) From the product of step 3: Glyoxylate + L-Glutamate <=> 2-Oxoglutarate + Glycine. Glycine + 2-Oxoglutarate <=> Glyoxylate + L-Glutamate (R00372, EC 2.6.1.44). Catalysed by alanine-glyoxylate transaminase / (R)-3-amino-2-methylpropionate-pyruvate transaminase: AGXT2 (130021403); alanine-glyoxylate transaminase / serine-glyoxylate transaminase / serine-pyruvate transaminase: AGXT (130017651).
